Metabolic pathways - Flavobacterium plurextorum (part 4 of 7)
KEGG pathway fplu01100
Organism: Flavobacterium plurextorum (Prokaryotes > Bacteria > Bacteroidota > Flavobacterium)
The steps and any description are KEGG's general ones. This genome's genes are matched to them by orthology.

Thiamine biosynthesis, prokaryotes, AIR (+ DXP/tyrosine) => TMP/TPP (module M00127, partly present):
Step 2: Adenylyl-[sulfur-carrier protein] <=> Thiocarboxy-[sulfur-carrier protein]. Reaction R07461. No gene is listed for this step.
Step 3: New starting compound: L-Tyrosine <=> Iminoglycine. L-Tyrosine + S-Adenosyl-L-methionine + Reduced acceptor <=> Iminoglycine + 4-Cresol + 5'-Deoxyadenosine + L-Methionine + Acceptor (R10246, EC 4.1.99.19). Catalysed by 2-iminoacetate synthase: thiH (NLG42_07715).
Step 4: 1-Deoxy-D-xylulose 5-phosphate + Iminoglycine + Thiocarboxy-[sulfur-carrier protein] <=> 2-[(2R,5Z)-2-Carboxy-4-methylthiazol-5(2H)-ylidene]ethyl phosphate. 1-Deoxy-D-xylulose 5-phosphate + Iminoglycine + Thiocarboxy-[sulfur-carrier protein] <=> 2-[(2R,5Z)-2-Carboxy-4-methylthiazol-5(2H)-ylidene]ethyl phosphate + Sulfur-carrier protein + 2 H2O (R10247, EC 2.8.1.10). Catalysed by thiazole synthase: NLG42_07725.
Step 5: 2-[(2R,5Z)-2-Carboxy-4-methylthiazol-5(2H)-ylidene]ethyl phosphate <=> 2-(2-Carboxy-4-methylthiazol-5-yl)ethyl phosphate. Reaction R09977. No gene is listed for this step.
Step 6: New starting compound: Aminoimidazole ribotide <=> 4-Amino-2-methyl-5-(phosphooxymethyl)pyrimidine. Aminoimidazole ribotide + S-Adenosyl-L-methionine <=> 4-Amino-2-methyl-5-(phosphooxymethyl)pyrimidine + 5'-Deoxyadenosine + L-Methionine + Formate + CO (R03472, EC 4.1.99.17). Catalysed by phosphomethylpyrimidine synthase: thiC (NLG42_07745).
Step 7: 4-Amino-2-methyl-5-(phosphooxymethyl)pyrimidine <=> 4-Amino-5-hydroxymethyl-2-methylpyrimidine diphosphate. ATP + 4-Amino-2-methyl-5-(phosphooxymethyl)pyrimidine <=> ADP + 4-Amino-5-hydroxymethyl-2-methylpyrimidine diphosphate (R04509, EC 2.7.4.7). Catalysed by hydroxymethylpyrimidine/phosphomethylpyrimidine kinase: NLG42_07735.
Step 8: 4-Amino-5-hydroxymethyl-2-methylpyrimidine diphosphate + 2-(2-Carboxy-4-methylthiazol-5-yl)ethyl phosphate <=> Thiamin monophosphate. 4-Amino-5-hydroxymethyl-2-methylpyrimidine diphosphate + 2-(2-Carboxy-4-methylthiazol-5-yl)ethyl phosphate <=> Thiamin monophosphate + Diphosphate + CO2 (R10712, EC 2.5.1.3). Catalysed by thiamine-phosphate pyrophosphorylase: NLG42_07730, NLG42_07740.
Step 9: Thiamin monophosphate <=> Thiamin diphosphate. ATP + Thiamin monophosphate <=> ADP + Thiamin diphosphate (R00617, EC 2.7.4.16). Catalysed by thiamine-monophosphate kinase: thiL (NLG42_03760).

De novo pyrimidine biosynthesis, glutamine (+ PRPP) => UMP (module M00051, partly present):
Step 1: L-Glutamine <=> Carbamoyl phosphate. 2 ATP + L-Glutamine + HCO3- + H2O <=> 2 ADP + Orthophosphate + L-Glutamate + Carbamoyl phosphate (R00575, EC 6.3.5.5). Catalysed by carbamoyl-phosphate synthase large subunit: carB (NLG42_00525); carbamoyl-phosphate synthase small subunit: carA (NLG42_01690).
Step 2: Carbamoyl phosphate <=> N-Carbamoyl-L-aspartate. Carbamoyl phosphate + L-Aspartate <=> Orthophosphate + N-Carbamoyl-L-aspartate (R01397, EC 2.1.3.2). Catalysed by aspartate carbamoyltransferase catalytic subunit: NLG42_20860.
Step 3: N-Carbamoyl-L-aspartate <=> (S)-Dihydroorotate. (S)-Dihydroorotate + H2O <=> N-Carbamoyl-L-aspartate (R01993, EC 3.5.2.3). Catalysed by dihydroorotase: NLG42_02675, NLG42_12735.
Step 4: (S)-Dihydroorotate <=> Orotate. (S)-Dihydroorotate + Quinone <=> Orotate + Hydroquinone (R01868, EC 1.3.5.2). Catalysed by dihydroorotate dehydrogenase: NLG42_11570.
Step 5: Orotate + 5-Phospho-alpha-D-ribose 1-diphosphate <=> Orotidine 5'-phosphate. Orotidine 5'-phosphate + Diphosphate <=> Orotate + 5-Phospho-alpha-D-ribose 1-diphosphate (R01870, EC 2.4.2.10). Catalysed by orotate phosphoribosyltransferase: pyrE (NLG42_13485).
Step 6: Orotidine 5'-phosphate <=> UMP. Orotidine 5'-phosphate <=> UMP + CO2 (R00965, EC 4.1.1.23). Catalysed by orotidine-5'-phosphate decarboxylase: pyrF (NLG42_12045).

Pimeloyl-ACP biosynthesis, BioC-BioH pathway, malonyl-ACP => pimeloyl-ACP (module M00572, partly present):
Step 1: Malonyl-[acyl-carrier protein] <=> Malonyl-[acp] methyl ester. Reaction R09543. No gene is listed for this step.
Step 2: Malonyl-[acp] methyl ester <=> 3-Ketoglutaryl-[acp] methyl ester. Malonyl-[acp] methyl ester + Malonyl-[acyl-carrier protein] <=> 3-Ketoglutaryl-[acp] methyl ester + CO2 + Acyl-carrier protein (R10115, EC 2.3.1.179, 2.3.1.41). Catalysed by 3-oxoacyl-[acyl-carrier-protein] synthase I: NLG42_05050, NLG42_05065, NLG42_05135, NLG42_17725; 3-oxoacyl-[acyl-carrier-protein] synthase II: fabF.
Step 3: 3-Ketoglutaryl-[acp] methyl ester <=> 3-Hydroxyglutaryl-[acp] methyl ester. 3-Ketoglutaryl-[acp] methyl ester + NADPH + H+ <=> 3-Hydroxyglutaryl-[acp] methyl ester + NADP+ (R10116, EC 1.1.1.100). Catalysed by 3-oxoacyl-[acyl-carrier protein] reductase: fabG, NLG42_21655.
Step 4: 3-Hydroxyglutaryl-[acp] methyl ester <=> Enoylglutaryl-[acp] methyl ester. 3-Hydroxyglutaryl-[acp] methyl ester <=> Enoylglutaryl-[acp] methyl ester + H2O (R10117, EC 4.2.1.59). Catalysed by 3-hydroxyacyl-[acyl-carrier-protein] dehydratase: NLG42_05010, NLG42_17720, NLG42_23040.
Step 5: Enoylglutaryl-[acp] methyl ester <=> Glutaryl-[acp] methyl ester. Reaction R10118. No gene is listed for this step.
Step 6: Glutaryl-[acp] methyl ester <=> 3-Ketopimeloyl-[acp] methyl ester. Glutaryl-[acp] methyl ester + Malonyl-[acyl-carrier protein] <=> 3-Ketopimeloyl-[acp] methyl ester + CO2 + Acyl-carrier protein (R10119, EC 2.3.1.179, 2.3.1.41). Catalysed by 3-oxoacyl-[acyl-carrier-protein] synthase I: NLG42_05050, NLG42_05065, NLG42_05135, NLG42_17725; 3-oxoacyl-[acyl-carrier-protein] synthase II: fabF.
Step 7: 3-Ketopimeloyl-[acp] methyl ester <=> 3-Hydroxypimeloyl-[acp] methyl ester. 3-Ketopimeloyl-[acp] methyl ester + NADPH + H+ <=> 3-Hydroxypimeloyl-[acp] methyl ester + NADP+ (R10120, EC 1.1.1.100). Catalysed by 3-oxoacyl-[acyl-carrier protein] reductase: fabG, NLG42_21655.
Step 8: 3-Hydroxypimeloyl-[acp] methyl ester <=> Enoylpimeloyl-[acp] methyl ester. 3-Hydroxypimeloyl-[acp] methyl ester <=> Enoylpimeloyl-[acp] methyl ester + H2O (R10121, EC 4.2.1.59). Catalysed by 3-hydroxyacyl-[acyl-carrier-protein] dehydratase: NLG42_05010, NLG42_17720, NLG42_23040.
Step 9: Enoylpimeloyl-[acp] methyl ester <=> Pimeloyl-[acyl-carrier protein] methyl ester. Reaction R10122. No gene is listed for this step.
Step 10: Pimeloyl-[acyl-carrier protein] methyl ester <=> Pimeloyl-[acyl-carrier protein]. Reaction R09725. No gene is listed for this step.

Arginine biosynthesis, glutamate => acetylcitrulline => arginine (module M00845, partly present):
Step 1: L-Glutamate <=> N-Acetyl-L-glutamate. Reaction R00259. No gene is listed for this step.
Step 2: N-Acetyl-L-glutamate <=> N-Acetyl-L-glutamate 5-phosphate. ATP + N-Acetyl-L-glutamate <=> ADP + N-Acetyl-L-glutamate 5-phosphate (R02649, EC 2.7.2.8). Catalysed by acetylglutamate kinase: argB (NLG42_17245).
Step 3: N-Acetyl-L-glutamate 5-phosphate <=> N-Acetyl-L-glutamate 5-semialdehyde. N-Acetyl-L-glutamate 5-semialdehyde + Orthophosphate + NADP+ <=> N-Acetyl-L-glutamate 5-phosphate + NADPH + H+ (R03443, EC 1.2.1.38). Catalysed by N-acetyl-gamma-glutamyl-phosphate reductase: argC (NLG42_17270).
Step 4: N-Acetyl-L-glutamate 5-semialdehyde <=> N-Acetylornithine. N-Acetylornithine + 2-Oxoglutarate <=> N-Acetyl-L-glutamate 5-semialdehyde + L-Glutamate (R02283, EC 2.6.1.11). Catalysed by acetylornithine/N-succinyldiaminopimelate aminotransferase: NLG42_13410, NLG42_17265.
Step 5: N-Acetylornithine + Carbamoyl phosphate <=> N-Acetyl-L-citrulline. Reaction R07245. No gene is listed for this step.
Step 6: N-Acetyl-L-citrulline <=> L-Citrulline. N-Acetyl-L-citrulline + H2O <=> Acetate + L-Citrulline (R09107, EC 3.5.1.16). Catalysed by acetylornithine deacetylase: NLG42_17240.
Step 7: L-Citrulline + L-Aspartate <=> N-(L-Arginino)succinate. ATP + L-Citrulline + L-Aspartate <=> AMP + Diphosphate + N-(L-Arginino)succinate (R01954, EC 6.3.4.5). Catalysed by argininosuccinate synthase: NLG42_17275.
Step 8: N-(L-Arginino)succinate <=> L-Arginine + Fumarate. N-(L-Arginino)succinate <=> Fumarate + L-Arginine (R01086, EC 4.3.2.1). Catalysed by argininosuccinate lyase: argH (NLG42_17235).

PreQ1 biosynthesis, GTP => 7-Aminomethyl-7-deazaguanine (module M00988, partly present):
Step 1: GTP <=> Formamidopyrimidine nucleoside triphosphate. Reaction R00428 (folE), as in step 1 of module M00126.
Step 2: Formamidopyrimidine nucleoside triphosphate <=> 2,5-Diaminopyrimidine nucleoside triphosphate. Reaction R05046 (folE), as in step 2 of module M00126.
Step 3: 2,5-Diaminopyrimidine nucleoside triphosphate <=> 2,5-Diamino-6-(5'-triphosphoryl-3',4'-trihydroxy-2'-oxopentyl)-amino-4-oxopyrimidine. Reaction R05048 (folE), as in step 3 of module M00126.
Step 4: 2,5-Diamino-6-(5'-triphosphoryl-3',4'-trihydroxy-2'-oxopentyl)-amino-4-oxopyrimidine <=> 7,8-Dihydroneopterin 3'-triphosphate. Reaction R04639 (folE), as in step 4 of module M00126.
Step 5: 7,8-Dihydroneopterin 3'-triphosphate <=> 6-Carboxy-5,6,7,8-tetrahydropterin. 7,8-Dihydroneopterin 3'-triphosphate + H2O <=> 6-Carboxy-5,6,7,8-tetrahydropterin + Acetaldehyde + Triphosphate (R09959, EC 4.1.2.50). Catalysed by 6-pyruvoyltetrahydropterin/6-carboxytetrahydropterin synthase: NLG42_01325, NLG42_02875.
Step 6: 6-Carboxy-5,6,7,8-tetrahydropterin <=> 7-Carboxy-7-carbaguanine. 6-Carboxy-5,6,7,8-tetrahydropterin <=> 7-Carboxy-7-carbaguanine + Ammonia (R10002, EC 4.3.99.3). Catalysed by 7-carboxy-7-deazaguanine synthase: NLG42_02315.
Step 7: 7-Carboxy-7-carbaguanine <=> 7-Cyano-7-carbaguanine. Reaction R09978. No gene is listed for this step.
Step 8: 7-Cyano-7-carbaguanine <=> 7-Aminomethyl-7-carbaguanine. Reaction R07605. No gene is listed for this step.

Methylcitrate cycle (module M00982, partly present):
Step 1: Oxaloacetate + Propanoyl-CoA <=> 2-Methylcitrate. Reaction R00931. No gene is listed for this step.
Step 2: 2-Methylcitrate <=> 2-Methyl-trans-aconitate. Reaction R11263. No gene is listed for this step.
Step 3: 2-Methyl-trans-aconitate <=> (Z)-But-2-ene-1,2,3-tricarboxylate. Reaction R11264. No gene is listed for this step.
Step 4: (Z)-But-2-ene-1,2,3-tricarboxylate <=> (2S,3R)-3-Hydroxybutane-1,2,3-tricarboxylate. (2S,3R)-3-Hydroxybutane-1,2,3-tricarboxylate <=> (Z)-But-2-ene-1,2,3-tricarboxylate + H2O (R04425, EC 4.2.1.99). Catalysed by aconitate hydratase 2 / 2-methylisocitrate dehydratase: NLG42_10105.
Step 5: (2S,3R)-3-Hydroxybutane-1,2,3-tricarboxylate <=> Succinate. (2S,3R)-3-Hydroxybutane-1,2,3-tricarboxylate <=> Pyruvate + Succinate (R00409, EC 4.1.3.30). Catalysed by isocitrate/methylisocitrate lyase: aceA.
Step 6: Succinate <=> Fumarate. Reaction R02164 (NLG42_03310, NLG42_15235, NLG42_03305, NLG42_15230, NLG42_03315), as in step 8 of module M00009.
Step 7: Fumarate <=> (S)-Malate. Reaction R01082 (NLG42_04175, fumC), as in step 9 of module M00009.
Step 8: (S)-Malate <=> Oxaloacetate. Reaction R00342 (mdh), as in step 10 of module M00009. Alternatively: Reaction R00361 (NLG42_13105), as in step 10 of module M00009.

Shikimate pathway, phosphoenolpyruvate + erythrose-4P => chorismate (module M00022, partly present):
Step 1: Phosphoenolpyruvate + D-Erythrose 4-phosphate <=> 2-Dehydro-3-deoxy-D-arabino-heptonate 7-phosphate. Reaction R01826. No gene is listed for this step.
Step 2: 2-Dehydro-3-deoxy-D-arabino-heptonate 7-phosphate <=> 3-Dehydroquinate. 2-Dehydro-3-deoxy-D-arabino-heptonate 7-phosphate <=> 3-Dehydroquinate + Orthophosphate (R03083, EC 4.2.3.4). Catalysed by 3-dehydroquinate synthase: aroB (NLG42_16675).
Step 3: 3-Dehydroquinate <=> 3-Dehydroshikimate. 3-Dehydroquinate <=> 3-Dehydroshikimate + H2O (R03084, EC 4.2.1.10). Catalysed by 3-dehydroquinate dehydratase II: aroQ (NLG42_00685).
Step 4: 3-Dehydroshikimate <=> Shikimate. Reaction R02413. No gene is listed for this step.
Step 5: Shikimate <=> Shikimate 3-phosphate. ATP + Shikimate <=> ADP + Shikimate 3-phosphate (R02412, EC 2.7.1.71). Catalysed by shikimate kinase: NLG42_00265.
Step 6: Shikimate 3-phosphate <=> 5-O-(1-Carboxyvinyl)-3-phosphoshikimate. Phosphoenolpyruvate + Shikimate 3-phosphate <=> Orthophosphate + 5-O-(1-Carboxyvinyl)-3-phosphoshikimate (R03460, EC 2.5.1.19). Catalysed by 3-phosphoshikimate 1-carboxyvinyltransferase: NLG42_02420.
Step 7: 5-O-(1-Carboxyvinyl)-3-phosphoshikimate <=> Chorismate. 5-O-(1-Carboxyvinyl)-3-phosphoshikimate <=> Chorismate + Orthophosphate (R01714, EC 4.2.3.5). Catalysed by chorismate synthase: aroC (NLG42_21035).

C5 isoprenoid biosynthesis, mevalonate pathway (module M00095, partly present):
Step 1: Acetyl-CoA <=> Acetoacetyl-CoA. Reaction R00238 (NLG42_21860, NLG42_22145, NLG42_22775), as in step 28 of module M00087.
Step 2: Acetoacetyl-CoA + Acetyl-CoA <=> (S)-3-Hydroxy-3-methylglutaryl-CoA. (S)-3-Hydroxy-3-methylglutaryl-CoA + CoA <=> Acetyl-CoA + H2O + Acetoacetyl-CoA (R01978, EC 2.3.3.10). Catalysed by hydroxymethylglutaryl-CoA synthase: NLG42_03320.
Step 3: (S)-3-Hydroxy-3-methylglutaryl-CoA <=> (R)-Mevalonate. Reaction R02082. No gene is listed for this step.
Step 4: (R)-Mevalonate <=> (R)-5-Phosphomevalonate. ATP + (R)-Mevalonate <=> ADP + (R)-5-Phosphomevalonate (R02245, EC 2.7.1.36). Catalysed by mevalonate kinase: NLG42_06635.
Step 5: (R)-5-Phosphomevalonate <=> (R)-5-Diphosphomevalonate. Reaction R03245. No gene is listed for this step.
Step 6: (R)-5-Diphosphomevalonate <=> Isopentenyl diphosphate. ATP + (R)-5-Diphosphomevalonate <=> ADP + Orthophosphate + Isopentenyl diphosphate + CO2 (R01121, EC 4.1.1.33). Catalysed by diphosphomevalonate decarboxylase: NLG42_06650.
Step 7: Isopentenyl diphosphate <=> Dimethylallyl diphosphate (R01123, EC 5.3.3.2). Catalysed by isopentenyl-diphosphate Delta-isomerase: idi (NLG42_01330).

Denitrification, nitrate => nitrogen (module M00529, partly present):
Step 1: Nitrate <=> Nitrite. Reaction R00798 (NLG42_22325), as in step 1 of module M00531.
Step 2: Nitrite <=> Nitric oxide. Nitric oxide + H2O + Ferricytochrome c <=> Nitrite + Ferrocytochrome c + H+ (R00783, EC 1.7.2.1). Catalysed by nitrite reductase (NO-forming): nirK (NLG42_12615). Alternatively: Nitric oxide + H2O + Oxidized azurin <=> Nitrite + Reduced azurin + H+ (R00785, EC 1.7.2.1). Catalysed by nitrite reductase (NO-forming): nirK.
Step 3: Nitric oxide <=> Nitrous oxide. 2 Nitric oxide + 2 Ferrocytochrome c + 2 H+ <=> Nitrous oxide + 2 Ferricytochrome c + H2O (R00294, EC 1.7.2.5). Catalysed by nitric oxide reductase subunit B: NLG42_12590.
Step 4: Nitrous oxide <=> Nitrogen. Nitrogen + 2 Ferricytochrome c + H2O <=> Nitrous oxide + 2 Ferrocytochrome c + 2 H+ (R02804, EC 1.7.2.4). Catalysed by nitrous-oxide reductase: nosZ (NLG42_18160).

Pyrimidine deoxyribonucleotide biosynthesis, UDP => dTTP (module M00938, partly present):
Step 1: UDP <=> dUDP. Reaction R02018 (NLG42_02500, NLG42_18255, NLG42_02505, NLG42_18260), as in step 7 of module M00053.
Step 2: dUDP <=> dUTP. Reaction R02331 (NLG42_23930), as in step 8 of module M00053.
Step 3: dUTP <=> dUMP. dUTP + H2O <=> dUMP + Diphosphate (R02100, EC 3.6.1.23). Catalysed by dUTP diphosphatase: dut (NLG42_04925).
Step 4: dUMP <=> dTMP. dUMP + 5,10-Methylenetetrahydrofolate <=> Dihydrofolate + dTMP (R02101, EC 2.1.1.45). Catalysed by thymidylate synthase: NLG42_07065.
Step 5: dTMP <=> dTDP. Reaction R02094. No gene is listed for this step.
Step 6: dTDP <=> dTTP. ATP + dTDP <=> ADP + dTTP (R02093, EC 2.7.4.6). Catalysed by nucleoside-diphosphate kinase: NLG42_23930.

Glucuronate degradation, glucuronate => pyruvate + glyceraldehyde-3P (module M00061, partly present):
Step 1: D-Glucuronate <=> D-Fructuronate (R01482, EC 5.3.1.12). Catalysed by glucuronate isomerase: uxaC.
Step 2: D-Fructuronate <=> D-Mannonate. Reaction R02454. No gene is listed for this step.
Step 3: D-Mannonate <=> 2-Dehydro-3-deoxy-D-gluconate. D-Mannonate <=> 2-Dehydro-3-deoxy-D-gluconate + H2O (R05606, EC 4.2.1.8). Catalysed by mannonate dehydratase: uxuA (NLG42_10315), uxuA (NLG42_18705).
Step 4: 2-Dehydro-3-deoxy-D-gluconate <=> 2-Dehydro-3-deoxy-6-phospho-D-gluconate. Reaction R01541 (NLG42_03270, NLG42_18965), as in step 4 of module M00631.
Step 5: 2-Dehydro-3-deoxy-6-phospho-D-gluconate <=> Pyruvate + D-Glyceraldehyde 3-phosphate. Reaction R05605 (NLG42_03275, NLG42_18960), as in step 5 of module M00631.

Tyrosine degradation, tyrosine => homogentisate (module M00044, partly present):
Step 1: L-Tyrosine <=> 3-(4-Hydroxyphenyl)pyruvate. L-Tyrosine + 2-Oxoglutarate <=> 3-(4-Hydroxyphenyl)pyruvate + L-Glutamate (R00734, EC 2.6.1.1, 2.6.1.9). Catalysed by aspartate aminotransferase: NLG42_08480, NLG42_11835; histidinol-phosphate aminotransferase: NLG42_01025, hisC.
Step 2: 3-(4-Hydroxyphenyl)pyruvate <=> Homogentisate. 3-(4-Hydroxyphenyl)pyruvate + Oxygen <=> Homogentisate + CO2 (R02521, EC 1.13.11.27). Catalysed by 4-hydroxyphenylpyruvate dioxygenase: hppD (NLG42_03610).
Step 3: Homogentisate <=> 4-Maleylacetoacetate. Homogentisate + Oxygen <=> 4-Maleylacetoacetate (R02519, EC 1.13.11.5). Catalysed by homogentisate 1,2-dioxygenase: NLG42_03600.
Step 4: 4-Maleylacetoacetate <=> 4-Fumarylacetoacetate. Reaction R03181. No gene is listed for this step.
Step 5: 4-Fumarylacetoacetate <=> Acetoacetate + Fumarate. Acetoacetate + Fumarate <=> 4-Fumarylacetoacetate + H2O (R01364, EC 3.7.1.2). Catalysed by fumarylacetoacetase: fahA (NLG42_17175).

Biotin biosynthesis, pimeloyl-ACP/CoA => biotin (module M00123, partly present):
Step 1: Pimeloyl-[acyl-carrier protein] <=> 8-Amino-7-oxononanoate. Pimeloyl-[acyl-carrier protein] + L-Alanine <=> 8-Amino-7-oxononanoate + Acyl-carrier protein + CO2 (R10124, EC 2.3.1.47). Catalysed by 8-amino-7-oxononanoate synthase: NLG42_03865, NLG42_11350.
Step 2: New starting compound: Pimeloyl-CoA <=> 8-Amino-7-oxononanoate. Pimeloyl-CoA + L-Alanine <=> 8-Amino-7-oxononanoate + CoA + CO2 (R03210, EC 2.3.1.47). Catalysed by 8-amino-7-oxononanoate synthase: NLG42_03865, NLG42_11350.
Step 3: 8-Amino-7-oxononanoate <=> 7,8-Diaminononanoate. S-Adenosyl-L-methionine + 8-Amino-7-oxononanoate <=> S-Adenosyl-4-methylthio-2-oxobutanoate + 7,8-Diaminononanoate (R03231, EC 2.6.1.62). Catalysed by adenosylmethionine---8-amino-7-oxononanoate aminotransferase: bioA (NLG42_03830).
Step 4: 7,8-Diaminononanoate <=> Dethiobiotin. ATP + 7,8-Diaminononanoate + CO2 <=> ADP + Orthophosphate + Dethiobiotin (R03182, EC 6.3.3.3). Catalysed by dethiobiotin synthetase: bioD (NLG42_03835).
Step 5: Dethiobiotin <=> Biotin. Reaction R01078. No gene is listed for this step.

Adenine ribonucleotide degradation, AMP => Urate (module M00958, partly present):
Step 1: AMP <=> IMP. Reaction R00181. No gene is listed for this step.
Step 2: IMP <=> Inosine. IMP + H2O <=> Inosine + Orthophosphate (R01126, EC 3.1.3.5). Catalysed by 5'-nucleotidase: NLG42_14705; 5'/3'-nucleotidase: surE (NLG42_06860).
Step 3: From the substrate of step 1: AMP <=> Adenosine. AMP + H2O <=> Adenosine + Orthophosphate (R00183, EC 3.1.3.5). Catalysed by 5'-nucleotidase: NLG42_14705; 5'/3'-nucleotidase: surE.
Step 4: Adenosine <=> Inosine. Adenosine + H2O <=> Inosine + Ammonia (R01560, EC 3.5.4.4). Catalysed by adenosine deaminase: NLG42_14605.
Step 5: Inosine <=> Hypoxanthine. Inosine + Orthophosphate <=> Hypoxanthine + alpha-D-Ribose 1-phosphate (R01863, EC 2.4.2.1). Catalysed by purine-nucleoside phosphorylase: NLG42_01095.
Step 6: Hypoxanthine <=> Xanthine. Reaction R01768 or R01769. No gene is listed for this step.
Step 7: Xanthine <=> Urate. Reaction R02103 or R02107. No gene is listed for this step.

UDP-MurNAc biosynthesis, Fru-6P => UDP-MurNAc (module M00995, partly present):
Step 1: D-Fructose 6-phosphate <=> D-Glucosamine 6-phosphate. L-Glutamine + D-Fructose 6-phosphate <=> L-Glutamate + D-Glucosamine 6-phosphate (R00768, EC 2.6.1.16). Catalysed by glutamine---fructose-6-phosphate transaminase (isomerizing): glmS (NLG42_03895).
Step 2: D-Glucosamine 6-phosphate <=> alpha-D-Glucosamine 1-phosphate. Reaction R02060. No gene is listed for this step.
Step 3: alpha-D-Glucosamine 1-phosphate <=> N-Acetyl-alpha-D-glucosamine 1-phosphate. Reaction R05332. No gene is listed for this step.
Step 4: N-Acetyl-alpha-D-glucosamine 1-phosphate <=> UDP-N-acetyl-alpha-D-glucosamine. Reaction R00416. No gene is listed for this step.
Step 5: UDP-N-acetyl-alpha-D-glucosamine <=> UDP-N-acetyl-3-(1-carboxyvinyl)-D-glucosamine. Phosphoenolpyruvate + UDP-N-acetyl-alpha-D-glucosamine <=> UDP-N-acetyl-3-(1-carboxyvinyl)-D-glucosamine + Orthophosphate (R00660, EC 2.5.1.7). Catalysed by UDP-N-acetylglucosamine 1-carboxyvinyltransferase: murA (NLG42_00700).
Step 6: UDP-N-acetyl-3-(1-carboxyvinyl)-D-glucosamine <=> UDP-N-acetylmuramate. UDP-N-acetylmuramate + NAD+ <=> UDP-N-acetyl-3-(1-carboxyvinyl)-D-glucosamine + NADH + H+ (R03191, EC 1.3.1.98). Catalysed by UDP-N-acetylmuramate dehydrogenase: murB (NLG42_01030). Alternatively: UDP-N-acetylmuramate + NADP+ <=> UDP-N-acetyl-3-(1-carboxyvinyl)-D-glucosamine + NADPH + H+ (R03192, EC 1.3.1.98). Catalysed by UDP-N-acetylmuramate dehydrogenase: murB.

Phenylalanine biosynthesis, chorismate => phenylpyruvate => phenylalanine (module M00024, partly present):
Step 1: Chorismate <=> Prephenate (R01715, EC 5.4.99.5). Catalysed by chorismate mutase: NLG42_02465.
Step 2: Prephenate <=> Phenylpyruvate. Prephenate <=> Phenylpyruvate + H2O + CO2 (R01373, EC 4.2.1.51). Catalysed by prephenate dehydratase: NLG42_02480.
Step 3: Phenylpyruvate <=> L-Phenylalanine. L-Phenylalanine + 2-Oxoglutarate <=> Phenylpyruvate + L-Glutamate (R00694, EC 2.6.1.1, 2.6.1.9). Catalysed by aspartate aminotransferase: NLG42_08480, NLG42_11835; histidinol-phosphate aminotransferase: NLG42_01025, hisC.

C1-unit interconversion, prokaryotes (module M00140, partly present):
Step 1: Tetrahydrofolate <=> 5,10-Methylenetetrahydrofolate. 5,10-Methylenetetrahydrofolate + Glycine + H2O <=> Tetrahydrofolate + L-Serine (R00945, EC 2.1.2.1). Catalysed by glycine hydroxymethyltransferase: NLG42_17170.
Step 2: 5,10-Methylenetetrahydrofolate <=> 5,10-Methenyltetrahydrofolate. 5,10-Methylenetetrahydrofolate + NADP+ <=> 5,10-Methenyltetrahydrofolate + NADPH (R01220, EC 1.5.1.5). Catalysed by methylenetetrahydrofolate dehydrogenase (NADP+) / methenyltetrahydrofolate cyclohydrolase: NLG42_01150.
Step 3: 5,10-Methenyltetrahydrofolate <=> 10-Formyltetrahydrofolate. 5,10-Methenyltetrahydrofolate + H2O <=> 10-Formyltetrahydrofolate + H+ (R01655, EC 3.5.4.9). Catalysed by methylenetetrahydrofolate dehydrogenase (NADP+) / methenyltetrahydrofolate cyclohydrolase: NLG42_01150.
Step 4: 10-Formyltetrahydrofolate <=> Tetrahydrofolate. Reaction R00943. No gene is listed for this step.

C4-dicarboxylic acid cycle, phosphoenolpyruvate carboxykinase type (module M00170, partly present):
Step 1: Phosphoenolpyruvate <=> Oxaloacetate. Orthophosphate + Oxaloacetate <=> H2O + Phosphoenolpyruvate + CO2 (R00345, EC 4.1.1.31). Catalysed by phosphoenolpyruvate carboxylase: NLG42_16705.
Step 2: Oxaloacetate <=> L-Aspartate. L-Aspartate + 2-Oxoglutarate <=> Oxaloacetate + L-Glutamate (R00355, EC 2.6.1.1). Catalysed by aspartate aminotransferase: NLG42_08480, NLG42_11835.
Step 3: L-Aspartate <=> Oxaloacetate. Reaction R00355 (NLG42_08480, NLG42_11835), as in step 2 of module M00170.
Step 4: Oxaloacetate <=> Phosphoenolpyruvate. Reaction R00341 (pckA), as in step 1 of module M00003.

Hydroxyproline degradation, trans-4-hydroxy-L-proline => 2-oxoglutarate (module M00948, partly present):
Step 1: Hydroxyproline <=> cis-4-Hydroxy-D-proline (R03296, EC 5.1.1.8). Catalysed by 4-hydroxyproline epimerase: NLG42_09110.
Step 2: cis-4-Hydroxy-D-proline <=> 1-Pyrroline-4-hydroxy-2-carboxylate. Reaction R11428. No gene is listed for this step.
Step 3: 1-Pyrroline-4-hydroxy-2-carboxylate <=> 2,5-Dioxopentanoate. 1-Pyrroline-4-hydroxy-2-carboxylate + H2O <=> 2,5-Dioxopentanoate + Ammonia (R02280, EC 3.5.4.22). Catalysed by 1-pyrroline-4-hydroxy-2-carboxylate deaminase: NLG42_09120.
Step 4: 2,5-Dioxopentanoate <=> 2-Oxoglutarate. 2,5-Dioxopentanoate + NADP+ + H2O <=> 2-Oxoglutarate + NADPH + H+ (R00264, EC 1.2.1.26, 1.2.1.3). Catalysed by aldehyde dehydrogenase (NAD+): NLG42_22660; 2,5-dioxopentanoate dehydrogenase: NLG42_09115.

Thiamine salvage pathway, HMP/HET => TMP (module M00899, partly present):
Step 1: 5-(2-Hydroxyethyl)-4-methylthiazole <=> 4-Methyl-5-(2-phosphooxyethyl)thiazole. Reaction R04448. No gene is listed for this step.
Step 2: New starting compound: 4-Amino-5-hydroxymethyl-2-methylpyrimidine <=> 4-Amino-2-methyl-5-(phosphooxymethyl)pyrimidine. ATP + 4-Amino-5-hydroxymethyl-2-methylpyrimidine <=> ADP + 4-Amino-2-methyl-5-(phosphooxymethyl)pyrimidine (R03471, EC 2.7.1.49). Catalysed by hydroxymethylpyrimidine/phosphomethylpyrimidine kinase: NLG42_07735.
Step 3: 4-Amino-2-methyl-5-(phosphooxymethyl)pyrimidine <=> 4-Amino-5-hydroxymethyl-2-methylpyrimidine diphosphate. Reaction R04509 (NLG42_07735), as in step 7 of module M00127.
Step 4: 4-Amino-5-hydroxymethyl-2-methylpyrimidine diphosphate + 4-Methyl-5-(2-phosphooxyethyl)thiazole <=> Thiamin monophosphate. 4-Amino-5-hydroxymethyl-2-methylpyrimidine diphosphate + 4-Methyl-5-(2-phosphooxyethyl)thiazole <=> Diphosphate + Thiamin monophosphate (R03223, EC 2.5.1.3). Catalysed by thiamine-phosphate pyrophosphorylase: NLG42_07730, NLG42_07740.

Propanoyl-CoA metabolism, propanoyl-CoA => succinyl-CoA (module M00741, partly present):
Step 1: Propanoyl-CoA <=> (S)-Methylmalonyl-CoA. Reaction R01859. No gene is listed for this step.
Step 2: (S)-Methylmalonyl-CoA <=> (R)-Methylmalonyl-CoA. (R)-Methylmalonyl-CoA <=> (S)-Methylmalonyl-CoA (R02765, EC 5.1.99.1). Catalysed by methylmalonyl-CoA/ethylmalonyl-CoA epimerase: mce (NLG42_03220).
Step 3: (R)-Methylmalonyl-CoA <=> Succinyl-CoA (R00833, EC 5.4.99.2). Catalysed by methylmalonyl-CoA mutase: NLG42_00045, scpA (NLG42_00050).

Guanine ribonucleotide degradation, GMP => Urate (module M00959, partly present):
Step 1: GMP <=> Guanosine. GMP + H2O <=> Guanosine + Orthophosphate (R01227, EC 3.1.3.5). Catalysed by 5'-nucleotidase: NLG42_14705; 5'/3'-nucleotidase: surE.
Step 2: Guanosine <=> Guanine. Guanosine + Orthophosphate <=> Guanine + alpha-D-Ribose 1-phosphate (R02147, EC 2.4.2.1). Catalysed by purine-nucleoside phosphorylase: NLG42_01095.
Step 3: Guanine <=> Xanthine. Reaction R01676. No gene is listed for this step.
Step 4: Xanthine <=> Urate. Reaction R02103 or R02107. No gene is listed for this step.

Lutein biosynthesis, plants, lycopene => lutein (module M01040, partly present):
Step 1: Lycopene <=> delta-Carotene. Reaction R06963. No gene is listed for this step.
Step 2: delta-Carotene <=> alpha-Carotene (R06962, EC 5.5.1.19). Catalysed by lycopene beta-cyclase: NLG42_04270.
Step 3: alpha-Carotene <=> Zeinoxanthin. alpha-Carotene + 2 Reduced ferredoxin + H+ + Oxygen <=> Zeinoxanthin + 2 Oxidized ferredoxin + H2O (R07530, EC 1.14.15.24). Catalysed by beta-carotene 3-hydroxylase: NLG42_00350.
Step 4: Zeinoxanthin <=> Lutein. Reaction R07531. No gene is listed for this step.

Further reactions:
* OPC8-CoA <=> trans-2-Enoyl-OPC8-CoA. OPC8-CoA + FAD <=> trans-2-Enoyl-OPC8-CoA + FADH2 (R07888, EC 1.3.3.6). Catalysed by acyl-CoA oxidase: NLG42_17090.
* 3-Oxo-OPC8-CoA <=> OPC6-CoA. OPC6-CoA + Acetyl-CoA <=> CoA + 3-Oxo-OPC8-CoA (R07891, EC 2.3.1.16). Catalysed by acetyl-CoA acyltransferase: NLG42_22775.
* OPC6-CoA <=> trans-2-Enoyl-OPC6-CoA. OPC6-CoA + FAD <=> trans-2-Enoyl-OPC6-CoA + FADH2 (R07892, EC 1.3.3.6). Catalysed by acyl-CoA oxidase: NLG42_17090.
* 3-Oxo-OPC6-CoA <=> OPC4-CoA. OPC4-CoA + Acetyl-CoA <=> CoA + 3-Oxo-OPC6-CoA (R07895, EC 2.3.1.16). Catalysed by acetyl-CoA acyltransferase: NLG42_22775.
* OPC4-CoA <=> trans-2-Enoyl-OPC4-CoA. OPC4-CoA + FAD <=> trans-2-Enoyl-OPC4-CoA + FADH2 (R07896, EC 1.3.3.6). Catalysed by acyl-CoA oxidase: NLG42_17090.
* 3-Oxo-OPC4-CoA <=> (+)-7-Isojasmonic acid CoA. (+)-7-Isojasmonic acid CoA + Acetyl-CoA <=> CoA + 3-Oxo-OPC4-CoA (R07899, EC 2.3.1.16). Catalysed by acetyl-CoA acyltransferase: NLG42_22775.
* (2S)-Ethylmalonyl-CoA <=> (2R)-Ethylmalonyl-CoA (R09979, EC 5.1.99.1). Catalysed by methylmalonyl-CoA/ethylmalonyl-CoA epimerase: mce.
* 2-Oxoglutarate <=> L-Glutamate. L-Glutamate + NADP+ + H2O <=> 2-Oxoglutarate + Ammonia + NADPH + H+ (R00248, EC 1.4.1.13, 1.4.1.3, 1.4.1.4). Catalysed by glutamate dehydrogenase (NAD(P)+): NLG42_19240; glutamate dehydrogenase (NADP+): gdhA (NLG42_03490); glutamate synthase (NADPH) large chain: gltB (NLG42_11315); glutamate synthase (NADPH) small chain: NLG42_11310.
* D-Erythrose 4-phosphate + Glycerone phosphate <=> Sedoheptulose 1,7-bisphosphate. Sedoheptulose 1,7-bisphosphate <=> Glycerone phosphate + D-Erythrose 4-phosphate (R01829, EC 4.1.2.13). Catalysed by fructose-bisphosphate aldolase, class I: NLG42_04400; fructose-bisphosphate aldolase, class II: fbaA.
* 5'-Methylthioadenosine <=> 5-Methylthio-D-ribose. 5'-Methylthioadenosine + H2O <=> Adenine + 5-Methylthio-D-ribose (R01401, EC 3.2.2.9). Catalysed by adenosylhomocysteine nucleosidase: NLG42_12330.
* 15-cis-Phytoene <=> all-trans-Phytofluene. 15-cis-Phytoene + Acceptor <=> all-trans-Phytofluene + Reduced acceptor (R09692, EC 1.3.99.28, 1.3.99.29, 1.3.99.31). Catalysed by phytoene desaturase: crtI (NLG42_00340).
* all-trans-Phytofluene <=> all-trans-zeta-Carotene. all-trans-Phytofluene + Acceptor <=> all-trans-zeta-Carotene + Reduced acceptor (R04787, EC 1.3.99.28, 1.3.99.29, 1.3.99.31). Catalysed by phytoene desaturase: crtI.
* all-trans-zeta-Carotene <=> all-trans-Neurosporene. all-trans-zeta-Carotene + Reduced acceptor + Oxygen <=> all-trans-Neurosporene + 2 H2O + Acceptor (R04798, EC 1.3.99.26, 1.3.99.28, 1.3.99.31). Catalysed by phytoene desaturase: crtI.
* all-trans-Neurosporene <=> Lycopene. all-trans-Neurosporene + Reduced acceptor + Oxygen <=> Lycopene + Acceptor + 2 H2O (R04800, EC 1.3.99.26, 1.3.99.31). Catalysed by phytoene desaturase: crtI.
* (5S,6S)-6-Amino-5-hydroxycyclohexa-1,3-diene-1-carboxylate <=> (1R,6S)-6-Amino-5-oxocyclohex-2-ene-1-carboxylate (R09707, EC 5.3.3.17). Catalysed by trans-2,3-dihydro-3-hydroxyanthranilate isomerase: NLG42_11760.
* Glutaryl-CoA <=> Crotonoyl-CoA. Glutaryl-CoA + Electron-transferring flavoprotein <=> Crotonoyl-CoA + Reduced electron-transferring flavoprotein + CO2 (R02488, EC 1.3.8.6). Catalysed by glutaryl-CoA dehydrogenase: NLG42_06085.
* L-2-Aminoadipate 6-semialdehyde <=> L-2-Aminoadipate (R13037). Catalysed by L-aminoadipate-semialdehyde dehydrogenase: NLG42_05750, NLG42_09045.
* 2-Phosphoglycolate <=> Glycolate. 2-Phosphoglycolate + H2O <=> Glycolate + Orthophosphate (R01334, EC 3.1.3.18). Catalysed by phosphoglycolate phosphatase: NLG42_06685.
* Uridine <=> alpha-D-Ribose 1-phosphate. Uridine + Orthophosphate <=> Uracil + alpha-D-Ribose 1-phosphate (R01876, EC 2.4.2.3). Catalysed by uridine phosphorylase: NLG42_15465.
